1262989.0 (lanl/friendlyNets): Thiamine metabolism
Organism: Firmicutes bacterium CAG:94
6 reactions and 5 genes.
The model file names no subsystems; reactions are grouped by the subsystem or pathway that their identifiers have in BiGG, VMH, KEGG or MetaCyc, so a group may be only a fragment of its pathway.

1. ATP:4-amino-5-hydroxymethyl-2-methylpyrimidine 5-phosphotransferase (rxn02484_c0), EC 2.7.1.49
   Toxopyrimidine + ATP => 4-Amino-5-phosphomethyl-2-methylpyrimidine + ADP + H+  (cytosol)
   Genes: CDD30760.1

2. ATP:4-amino-2-methyl-5-phosphomethylpyrimidine phosphotransferase (rxn03108_c0), EC 2.7.4.7
   ATP + H+ + 4-Amino-5-phosphomethyl-2-methylpyrimidine => ADP + 4-Amino-2-methyl-5-diphosphomethylpyrimidine  (cytosol)
   Genes: CDD30760.1

3. 2-methyl-4-amino-5-hydroxymethylpyrimidine-diphosphate:4-methyl-5-(2-phosphoethyl)-thiazole 2-methyl-4-aminopyridine-5-methenyltransferase (rxn02305_c0), EC 2.5.1.3
   4-Methyl-5--2-phosphoethyl-thiazole + 4-Amino-2-methyl-5-diphosphomethylpyrimidine => Thiamine phosphate + PPi  (cytosol)
   Genes: CDD30761.1 or CDD30762.1

4. thiamine-phosphate diphosphorylase (rxn23042_c0), EC 2.5.1.3
   2-(2-Carboxy-4-methylthiazol-5-yl)ethyl phosphate + 2 H+ + 4-Amino-2-methyl-5-diphosphomethylpyrimidine => CO2 + PPi + Thiamine phosphate  (cytosol)
   Genes: CDD30761.1 or CDD30762.1

5. ATP:thiamine diphosphotransferase (rxn00440_c0), EC 2.7.6.2
   Thiamin + ATP => TPP + AMP + H+  (cytosol)
   Genes: CDD31251.1

6. 1-Deoxy-D-xylulose-5-phosphate pyruvate-lyase (carboxylating) (rxn03909_c0), EC 2.2.1.7
   Pyruvate + H+ + Glyceraldehyde3-phosphate => CO2 + 1-deoxy-D-xylulose5-phosphate  (cytosol)
   Genes: CDD31111.1